BR_RA_Cellulose (itsamit/BovineGut): Histidine metabolism
Organism: an organism or community that the file does not name
28 reactions and 27 genes.
The model file names no subsystems; reactions are grouped by the subsystem or pathway that their identifiers have in BiGG, VMH, KEGG or MetaCyc, so a group may be only a fragment of its pathway.

1. 5-Amino-2-oxopentanoate:2-oxoglutarate aminotransferase, EC 2.6.1.9
   L-histidinol-phosphate + 2-Oxoglutarate ⇌ imidazole acetol-phosphate + L-Glutamate  (c0br)
   Genes: (fig|6666666.1104739.peg.611) and unknown gene

2. N-Formimino-L-glutamate formiminohydrolase, EC 3.5.3.8
   Formamide + L-Glutamate → N-Formimino-L-glutamate + H2O  (c0br)
   Genes: fig|6666666.1104739.peg.292

3. 5-Formiminotetrahydrofolate:L-glutamate N-formiminotransferase, EC 2.1.2.5
   5-Formiminotetrahydrofolate + L-Glutamate ⇌ Tetrahydrofolate + N-Formimino-L-glutamate  (c0br)
   Genes: fig|6666666.1104739.peg.807

4. N-Formyl-L-aspartate amidohydrolase, EC 3.5.1.15, 3.5.1.8
   N-Formyl-L-aspartate + H2O ⇌ L-Aspartate + Formate  (c0br)
   Genes: fig|6666666.1104739.peg.375

5. 1-(5-phospho-D-ribosyl)-ATP:diphosphate phospho-alpha-D-ribosyl-transferase, EC 2.4.2.17
   ATP + PRPP → PPi + H+ + Phosphoribosyl-ATP  (c0br)

6. Phosphoribosyl-ATP pyrophosphohydrolase, EC 3.6.1.31
   Phosphoribosyl-ATP + H2O → PPi + 2 H+ + Phosphoribosyl-AMP  (c0br)
   Genes: (fig|6666666.1104739.peg.275) and (fig|6666666.1104739.peg.269)

7. 1-(5-phospho-D-ribosyl)-AMP 1,6-hydrolase, EC 3.5.4.19
   Phosphoribosyl-AMP + H2O ⇌ phosphoribosylformiminoaicar-phosphate  (c0br)
   Genes: (fig|6666666.1104739.peg.269) and (fig|6666666.1104739.peg.275)

8. N 5 Phospho D ribosylformimino 5 amino 1 5 phospho D ribosyl 4 imidazolecarboxamide ketol isomerase, EC 5.3.1.16
   H+ + phosphoribosylformiminoaicar-phosphate ⇌ phosphoribulosylformimino-AICAR-phosphate  (c0br)
   Genes: fig|6666666.1104739.peg.607

9. Imidazole-glycerol-3-phosphate synthase, EC 2.4.2.-, 4.1.3.-, 4.3.2.10
   L-Glutamine + phosphoribulosylformimino-AICAR-phosphate → D-erythro-imidazol-glycerol-phosphate + AICAR + L-Glutamate + 2 H+  (c0br)
   Genes: (fig|6666666.1104739.peg.268) and unknown gene

10. D-erythro-1-(Imidazol-4-yl)glycerol 3-phosphate hydro-lyase, EC 4.2.1.19
   D-erythro-imidazol-glycerol-phosphate → H2O + imidazole acetol-phosphate  (c0br)
   Genes: fig|6666666.1104739.peg.610 or fig|6666666.1104739.peg.718

11. L-Histidinol-phosphate phosphohydrolase, EC 3.1.3.15
   H2O + L-histidinol-phosphate ⇌ Phosphate + L-Histidinol  (c0br)

12. L-Histidinol:NAD+ oxidoreductase, EC 1.1.1.23
   L-Histidinol + NAD ⇌ L-Histidinal + NADH + H+  (c0br)
   Genes: fig|6666666.1104739.peg.612 or fig|6666666.1104739.peg.612

13. L-Histidinal:NAD+ oxidoreductase, EC 1.1.1.23
   H2O + NAD + L-Histidinal → L-Histidine + NADH + 2 H+  (c0br)
   Genes: fig|6666666.1104739.peg.612 or fig|6666666.1104739.peg.612

14. L histidine carboxy lyase histamine forming, EC 4.1.1.22, 4.1.1.28
   H+ + L-Histidine ⇌ Histamine + CO2  (c0br)
   Genes: fig|6666666.1104739.peg.1152

15. 5-Amino-2-oxopentanoate:2-oxoglutarate aminotransferase, EC 2.6.1.9
   L-histidinol-phosphate + 2-Oxoglutarate ⇌ imidazole acetol-phosphate + L-Glutamate  (c0ra)
   Genes: (fig|6666666.1104744.peg.240) and unknown gene

16. N-Formyl-L-glutamate amidohydrolase, EC 3.5.1.68
   N-Formyl-L-glutamate + H2O ⇌ L-Glutamate + Formate  (c0ra)
   Genes: fig|6666666.1104744.peg.4072

17. N-Formimino-L-glutamate formiminohydrolase, EC 3.5.3.8
   L-Glutamate + Formamide → N-Formimino-L-glutamate + H2O  (c0ra)
   Genes: fig|6666666.1104744.peg.297

18. 5-Formiminotetrahydrofolate:L-glutamate N-formiminotransferase, EC 2.1.2.5
   5-Formiminotetrahydrofolate + L-Glutamate ⇌ Tetrahydrofolate + N-Formimino-L-glutamate  (c0ra)
   Genes: fig|6666666.1104744.peg.1967

19. N-Formyl-L-aspartate amidohydrolase, EC 3.5.1.15, 3.5.1.8
   N-Formyl-L-aspartate + H2O ⇌ L-Aspartate + Formate  (c0ra)
   Genes: fig|6666666.1104744.peg.2848

20. 1 5 phospho D ribosyl ATP diphosphate phospho alpha D ribosyl transferase, EC 2.4.2.17
   PRPP + ATP → Phosphoribosyl-ATP + PPi + H+  (c0ra)
   Genes: unknown gene and (fig|6666666.1104744.peg.2291)

21. Phosphoribosyl-ATP pyrophosphohydrolase, EC 3.6.1.31
   H2O + Phosphoribosyl-ATP → PPi + 2 H+ + Phosphoribosyl-AMP  (c0ra)
   Genes: (fig|6666666.1104744.peg.2278) and (fig|6666666.1104744.peg.2277)

22. 1-(5-phospho-D-ribosyl)-AMP 1,6-hydrolase, EC 3.5.4.19
   Phosphoribosyl-AMP + H2O ⇌ phosphoribosylformiminoaicar-phosphate  (c0ra)
   Genes: (fig|6666666.1104744.peg.2277) and (fig|6666666.1104744.peg.2278)

23. N 5 Phospho D ribosylformimino 5 amino 1 5 phospho D ribosyl 4 imidazolecarboxamide ketol isomerase, EC 5.3.1.16
   H+ + phosphoribosylformiminoaicar-phosphate ⇌ phosphoribulosylformimino-AICAR-phosphate  (c0ra)
   Genes: fig|6666666.1104744.peg.3363

24. Imidazole-glycerol-3-phosphate synthase, EC 2.4.2.-, 4.1.3.-, 4.3.2.10
   L-Glutamine + phosphoribulosylformimino-AICAR-phosphate → D-erythro-imidazol-glycerol-phosphate + AICAR + L-Glutamate + 2 H+  (c0ra)
   Genes: (unknown gene and (fig|6666666.1104744.peg.2282)) or fig|6666666.1104744.peg.2850

25. D-erythro-1-(Imidazol-4-yl)glycerol 3-phosphate hydro-lyase, EC 4.2.1.19
   D-erythro-imidazol-glycerol-phosphate → H2O + imidazole acetol-phosphate  (c0ra)
   Genes: fig|6666666.1104744.peg.2286 or fig|6666666.1104744.peg.2628

26. L-Histidinol-phosphate phosphohydrolase, EC 3.1.3.15
   H2O + L-histidinol-phosphate → L-Histidinol + Phosphate  (c0ra)
   Genes: fig|6666666.1104744.peg.1804

27. L-Histidinol:NAD+ oxidoreductase, EC 1.1.1.23
   NAD + L-Histidinol ⇌ L-Histidinal + NADH + H+  (c0ra)
   Genes: fig|6666666.1104744.peg.2289 or fig|6666666.1104744.peg.2289

28. L-Histidinal:NAD+ oxidoreductase, EC 1.1.1.23
   H2O + NAD + L-Histidinal → L-Histidine + NADH + 2 H+  (c0ra)
   Genes: fig|6666666.1104744.peg.2289 or fig|6666666.1104744.peg.2289

Genes: fig|6666666.1104739.peg.611, fig|6666666.1104739.peg.612, fig|6666666.1104739.peg.269, fig|6666666.1104739.peg.275, fig|6666666.1104739.peg.607, fig|6666666.1104739.peg.375, fig|6666666.1104739.peg.268, fig|6666666.1104739.peg.292, fig|6666666.1104739.peg.1152, fig|6666666.1104739.peg.610, fig|6666666.1104739.peg.718, fig|6666666.1104739.peg.807, fig|6666666.1104744.peg.240, fig|6666666.1104744.peg.2291, fig|6666666.1104744.peg.1804, fig|6666666.1104744.peg.2289, fig|6666666.1104744.peg.4072, fig|6666666.1104744.peg.2277, fig|6666666.1104744.peg.2278, fig|6666666.1104744.peg.3363, fig|6666666.1104744.peg.2848, fig|6666666.1104744.peg.2282, fig|6666666.1104744.peg.2850, fig|6666666.1104744.peg.297, fig|6666666.1104744.peg.2286, fig|6666666.1104744.peg.2628, fig|6666666.1104744.peg.1967